Path2Models BMID000000141531: Phenylalanine metabolism
Organism: Methylotenera sp. (strain 301)
14 reactions and 7 genes.
The model assigns no subsystems; reactions are grouped by the KEGG pathway of their KEGG reaction, so a group may be only a fragment of its pathway. Arrows are two-way because the pipeline did not curate directions.

1. L-Phenylalanine:2-oxoglutarate aminotransferase (MNXR32168_i), EC 2.6.1.1, 2.6.1.24, 2.6.1.42, 2.6.1.5, 2.6.1.57, 2.6.1.58, 2.6.1.60, 2.6.1.7, 2.6.1.9
   2-oxoglutarate + L-phenylalanine <=> keto-phenylpyruvate + L-glutamate  (intracellular)
   Genes: M301_0303 or M301_1189 or M301_1439
   KEGG R00694

2. D-phenylalanine:acceptor oxidoreductase (deaminating) (MNXR59246_i), EC 1.4.99.1
   H2O + D-phenylalanine zwitterion + an oxidized electron acceptor <=> NH4(+) + keto-phenylpyruvate + AH2  (intracellular)
   Genes: M301_1041
   KEGG R01374

3. L-phenylalanine:NAD+ oxidoreductase (deaminating) (MNXR7121_i), EC 1.4.1.20, 1.4.1.9
   H2O + NAD(+) + L-phenylalanine <=> H(+) + NADH(2-) + NH4(+) + keto-phenylpyruvate  (intracellular)
   Genes: M301_0303 or M301_1189 or M301_1439
   KEGG R00688

4. trans-cinnamate,NADH:oxygen oxidoreductase (2,3-hydroxylating) (MNXR1169_i), EC 1.14.12.19
   H(+) + NADH(2-) + dioxygen + (2E)-3-phenylprop-2-enoate <=> (2E)-3-(cis-5,6-dihydroxycyclohexa-1,3-dien-1-yl)prop-2-enoate + NAD(+)  (intracellular)
   Genes: M301_0845
   KEGG R06783

5. 3-phenylpropanoate,NADH:oxygen oxidoreductase (2,3-hydroxylating) (MNXR4410_i), EC 1.14.12.19
   H(+) + NADH(2-) + 3-phenylpropionate + dioxygen <=> 3-(cis-5,6-dihydroxycyclohexa-1,3-dienyl)propanoate + NAD(+)  (intracellular)
   Genes: M301_0845
   KEGG R06782

6. (S)-3-hydroxyacyl-CoA:NAD+ oxidoreductase (MNXR60328_i), EC 1.1.1.157, 1.1.1.35
   H(+) + NADH(2-) + 3-oxoadipyl-CoA(5-) <=> 3-hydroxyadipyl-CoA + NAD(+)  (intracellular)
   KEGG R06941

7. L-Phenylalanine:oxygen oxidoreductase (deaminating) (MNXR10200_i), EC 1.4.3.2
   H2O + dioxygen + L-phenylalanine <=> NH4(+) + keto-phenylpyruvate + hydrogen peroxide  (intracellular)
   Genes: M301_0303 or M301_1189 or M301_1439
   KEGG R00689

8. L-phenylalanine:pyruvate aminotransferase (MNXR8072_i), EC 2.6.1.58
   pyruvate + L-phenylalanine <=> keto-phenylpyruvate + L-alanine zwitterion  (intracellular)
   Genes: M301_0303 or M301_1189 or M301_1439
   KEGG R00692

9. 4-Coumarate:CoA ligase (AMP-forming) (MNXR227_i), EC 6.2.1.12
   diphosphate(3-) + AMP + 4-coumaroyl-CoA <=> CoA + ATP + trans-4-coumarate  (intracellular)
   Genes: MetaCyc_GHRP_2131_MONOMER
   KEGG R01616

10. 2-oxepin-2(3H)-ylideneacetyl-CoA hydrolyase (MNXR61239_i), EC 3.7.1.16
   H2O + oxepin-CoA <=> 3-oxo-5,6-dehydrosuberyl-CoA semialdehyde  (intracellular)
   KEGG R09836

11. 3-oxo-5,6-dehydrosuberyl-CoA semialdehyde:NADP+ oxidoreductase (MNXR61234_i), EC 1.17.1.7
   H2O + 3-oxo-5,6-dehydrosuberyl-CoA semialdehyde + NADP(+) <=> 2 H(+) + 3-oxo-5,6-dehydrosuberyl-CoA + NADPH  (intracellular)
   KEGG R09820

12. 2-(1,2-epoxy-1,2-dihydrophenyl)acetyl-CoA isomerase (MNXR19039_i), EC 5.3.3.18
   oxepin-CoA <=> 2-(1,2-epoxy-1,2-dihydrophenyl)acetyl-CoA  (intracellular)
   KEGG R09837

13. phenylacetyl-CoA:oxygen oxidoreductase (1,2-epoxidizing) (MNXR19040_i), EC 1.14.13.149
   H2O + 2-(1,2-epoxy-1,2-dihydrophenyl)acetyl-CoA + NADP(+) <=> H(+) + dioxygen + phenylacetyl-CoA(4-) + NADPH  (intracellular)
   Genes: MetaCyc_GHRP_1322_MONOMER
   KEGG R09838

14. Phenylacetate:CoA ligase (MNXR4073_i), EC 6.2.1.-, 6.2.1.30
   diphosphate(3-) + AMP + phenylacetyl-CoA(4-) <=> CoA + ATP + phenylacetate  (intracellular)
   KEGG R02539